One subsystem of C_beijerinckii_13821 (DriesClose/Validation-PaRMMoSaHN), a genome-scale metabolic model of an organism or community that the file does not name: 5 reactions and 1 gene.

reaction | equation | compartment | EC | gene rule | PMID
ethylene oxide hydrolase | H2O + Ethylene oxide → 1,2-Ethanediol | cytosol | 3.3.2.10 | EGBHEG_12575 | -
14,15-EET hydrolase | H2O + 14,15-EET ⇌ 14,15-DHET | cytosol | 3.3.2.10 | EGBHEG_12575 | -
11,12-EET hydrolase | H2O + 11,12-EET ⇌ 11,12-DHET | cytosol | 3.3.2.10 | EGBHEG_12575 | -
8,9-EET hydrolase | H2O + 8,9-EET ⇌ 8,9-DHET | cytosol | 3.3.2.10 | EGBHEG_12575 | -
5,6-EET hydrolase | H2O + 5,6-EET ⇌ 5,6-DHET | cytosol | 3.3.2.10 | EGBHEG_12575 | -

Subsystem: icosapentaenoate metabolites biosynthesis